Pathway: Sulfur metabolism - Yersinia pseudotuberculosis 1
KEGG pathway ypc00920
Organism: Yersinia pseudotuberculosis 1 (Prokaryotes > Bacteria > Enterobacteria > Yersinia)
The steps and any description are KEGG's general ones. This genome's genes are matched to them by orthology.
Class: Metabolism > Energy metabolism

[Assimilatory sulfate reduction, sulfate => H2S (module M00176, complete in this genome)]
1. Sulfate <=> Adenylyl sulfate. ATP + Sulfate <=> Diphosphate + Adenylyl sulfate (R00529, EC 2.7.7.4). Catalysed by sulfate adenylyltransferase subunit 1: cysN (BZ23_242); sulfate adenylyltransferase subunit 2: cysD (BZ23_241).
2. Adenylyl sulfate => 3'-Phosphoadenylyl sulfate. ATP + Adenylyl sulfate <=> ADP + 3'-Phosphoadenylyl sulfate (R00509, EC 2.7.1.25). Catalysed by adenylylsulfate kinase: cysC (BZ23_243).
3. 3'-Phosphoadenylyl sulfate => Sulfite. Thioredoxin + 3'-Phosphoadenylyl sulfate <=> Thioredoxin disulfide + Sulfite + Adenosine 3',5'-bisphosphate (R02021, EC 1.8.4.8). Catalysed by phosphoadenosine phosphosulfate reductase: cysH (BZ23_237).
4. Sulfite <=> Hydrogen sulfide. Hydrogen sulfide + 3 NADP+ + 3 H2O <=> Sulfite + 3 NADPH + 3 H+ (R00858, EC 1.8.1.2). Catalysed by sulfite reductase (NADPH) flavoprotein alpha-component: BZ23_235; sulfite reductase (NADPH) hemoprotein beta-component: cysI (BZ23_236).

[Cysteine biosynthesis, serine => cysteine (module M00021, complete in this genome)]
1. L-Serine => O-Acetyl-L-serine. L-Serine + Acetyl-CoA <=> O-Acetyl-L-serine + CoA (R00586, EC 2.3.1.30). Catalysed by serine O-acetyltransferase: cysE (BZ23_3681).
2. O-Acetyl-L-serine + Hydrogen sulfide => L-Cysteine. O-Acetyl-L-serine + Hydrogen sulfide <=> L-Cysteine + Acetate (R00897, EC 2.5.1.47). Catalysed by cysteine synthase: cysK (BZ23_2303).

[Further reactions]
* 3'-Phosphoadenylyl sulfate => Adenylyl sulfate. 3'-Phosphoadenylyl sulfate + H2O <=> Adenylyl sulfate + Orthophosphate (R00508, EC 3.1.3.7). Catalysed by 3'(2'), 5'-bisphosphate nucleotidase: cysQ (BZ23_4091).
* O-Succinyl-L-homoserine + Hydrogen sulfide => Succinate + L-Homocysteine. O-Succinyl-L-homoserine + Hydrogen sulfide <=> L-Homocysteine + Succinate (R01288, EC 2.5.1.48). Catalysed by cystathionine gamma-synthase: metB (BZ23_3720).
* Dimethyl sulfoxide => Dimethyl sulfide. Dimethyl sulfide + Menaquinone + H2O <=> Dimethyl sulfoxide + Menaquinol (R09501, EC 1.8.5.3). Catalysed by anaerobic dimethyl sulfoxide reductase subunit A: BZ23_2270, dmsA (BZ23_280); anaerobic dimethyl sulfoxide reductase subunit B: dmsB (BZ23_2271), dmsB (BZ23_281); anaerobic dimethyl sulfoxide reductase subunit C: BZ23_2272, BZ23_282.
* Thiosulfate => Sulfite. Thiosulfate + Cyanide ion <=> Sulfite + Thiocyanate (R01931, EC 2.8.1.1). Catalysed by thiosulfate/3-mercaptopyruvate sulfurtransferase: BZ23_834; thiosulfate sulfurtransferase: glpE (BZ23_3398).
* L-Homoserine => O-Succinyl-L-homoserine. Succinyl-CoA + L-Homoserine <=> CoA + O-Succinyl-L-homoserine (R01777, EC 2.3.1.46). Catalysed by homoserine O-succinyltransferase/O-acetyltransferase: metA (BZ23_3267).
* Taurine => Sulfite. Taurine + 2-Oxoglutarate + Oxygen <=> Sulfite + Aminoacetaldehyde + Succinate + CO2 (R05320, EC 1.14.11.17). Catalysed by taurine dioxygenase: tauD (BZ23_3338).
* Alkanesulfonate => Sulfite. Alkanesulfonate + Reduced FMN + Oxygen <=> Aldehyde + FMN + Sulfite + H2O (R07210, EC 1.14.14.5). Catalysed by FMN reductase: ssuE (BZ23_3206); alkanesulfonate monooxygenase: ssuD (BZ23_3204).
* Methanesulfonic acid => Sulfite. Methanesulfonic acid + Reduced FMN + Oxygen <=> FMN + Sulfite + H2O + Formaldehyde (R10206, EC 1.14.14.34, 1.14.14.5). Catalysed by FMN reductase: ssuE; alkanesulfonate monooxygenase: ssuD.

[Other genes on the map]
* BZ23_2324: sulfate ABC transporter, sulfate-binding family protein [K02048]
* sbp (BZ23_3691): sulfate-binding protein [K23163]
* cysT (BZ23_2323): sulfate ABC transporter, permease protein CysT [K02046]
* cysW (BZ23_2322): sulfate ABC transporter, permease protein CysW [K02047]
* cysA (BZ23_2321): sulfate ABC transporter, ATP-binding family protein [K02045; EC 7.3.2.3]
* tauA (BZ23_3341): taurine ABC transporter, periplasmic binding protein [K15551]
* BZ23_3339: binding--dependent transport system inner membrane component family protein [K15552]
* BZ23_3340: ABC transporter family protein [K10831; EC 7.6.2.7]
* BZ23_3205: putative aliphatic sulfonates-binding protein [K15553]
* BZ23_3203: binding--dependent transport system inner membrane component family protein [K15554]
* BZ23_3202: ABC transporter family protein [K15555; EC 7.6.2.14]

[Modules complete in this genome]
* Cysteine biosynthesis, serine => cysteine (M00021)
* Assimilatory sulfate reduction, sulfate => H2S (M00176)
